One subsystem of Lactobacillus plantarum subsp. plantarum strain CGMCC 1.557 (Tjmoutinho/Lactobacillus), a genome-scale metabolic model of Lactiplantibacillus plantarum subsp. plantarum: 9 reactions and 12 genes.
The model file names no subsystems; reactions are grouped by the subsystem or pathway that their identifiers have in BiGG, VMH, KEGG or MetaCyc, so a group may be only a fragment of its pathway.

1. ATP:(R)-mevalonate 5-phosphotransferase, EC 2.7.1.36
   ATP + Mevalonic acid <-> ADP + H+ + 5-phosphomevalonate  (cytosol)
   Genes: 337330_._9_._peg_._957 or (337330_._9_._peg_._2314 or 337330_._9_._peg_._2783)

2. ATP:(R)-5-phosphomevalonate phosphotransferase, EC 2.7.4.2
   ATP + H+ + 5-phosphomevalonate <-> ADP + 5-diphosphomevalonate  (cytosol)
   Genes: 337330_._9_._peg_._955

3. ATP:(R)-5-diphosphomevalonate carboxy-lyase (adding ATP; isopentenyl-diphosphate-forming), EC 4.1.1.33
   ATP + 5-diphosphomevalonate -> ADP + Phosphate + CO2 + Isopentenyldiphosphate  (cytosol)
   Genes: 337330_._9_._peg_._956

4. trans,trans-Farnesyl-diphosphate:isopentenyl-diphosphate farnesyltranstransferase, EC 2.5.1.29
   Isopentenyldiphosphate + Farnesyldiphosphate -> PPi + H+ + Geranylgeranyl diphosphate  (cytosol)
   Genes: (337330_._9_._peg_._408 or 337330_._9_._peg_._472) or 337330_._9_._peg_._409

5. Isopentenyl-diphosphate delta3-delta2-isomerase, EC 5.3.3.2
   Isopentenyldiphosphate <-> DMAPP  (cytosol)
   Genes: 337330_._9_._peg_._954

6. Dimethylallyl-diphosphate:isopentenyl-diphosphate, EC 2.5.1.1
   Isopentenyldiphosphate + DMAPP -> PPi + H+ + Geranyldiphosphate  (cytosol)
   Genes: 337330_._9_._peg_._838

7. Geranyl-diphosphate:isopentenyl-diphosphate geranyltrans-transferase, EC 2.5.1.10
   Isopentenyldiphosphate + Geranyldiphosphate -> PPi + H+ + Farnesyldiphosphate  (cytosol)
   Genes: 337330_._9_._peg_._838 or 337330_._9_._peg_._838

8. Undecaprenyl diphosphate synthase, EC 2.5.1.31
   8 Isopentenyldiphosphate + Farnesyldiphosphate <-> 8 PPi + 8 H+ + Bactoprenyl diphosphate  (cytosol)
   Genes: 337330_._9_._peg_._1238

9. (R)-Mevalonate:NAD+ oxidoreductase (CoA-acetylating), EC 1.1.1.88
   2 NAD + CoA + Mevalonic acid <-> 2 NADH + 2 H+ + HMG-CoA  (cytosol)
   Genes: 337330_._9_._peg_._3012

Subsystem: Terpenoid backbone biosynthesis